# Integrated stress response (ISR) signaling pathway - Corynebacterium diphtheriae NCTC11397
KEGG pathway cdip04156
Organism: Corynebacterium diphtheriae NCTC11397 (Prokaryotes > Bacteria > Actinomycetota > Corynebacterium)
Genes are placed on KEGG's reference pathway by orthology. The organism may not use every step.
Class: Cellular Processes > Cell growth and death

## Genes
- ERS451417_00354: tRNA-Met [K14230]
- ERS451417_00665: tRNA-Met [K14230]
- ERS451417_01711: tRNA-Met [K14230]
- dnaK (ERS451417_02145): molecular chaperone DnaK [K04043]
- groEL1 (ERS451417_00510): chaperonin GroEL [K04077; EC 5.6.1.7]
- GroEL (ERS451417_02034): chaperonin GroEL [K04077; EC 5.6.1.7]
